# Pyrimidine metabolism - Cedecea neteri M006
KEGG pathway cem00240
Organism: Cedecea neteri M006 (Prokaryotes > Bacteria > Enterobacteria > Cedecea)
Derived from the reference map by orthology, which does not show that the pathway is active here.
Class: Metabolism > Nucleotide metabolism

De novo pyrimidine biosynthesis, glutamine (+ PRPP) => UMP (module M00051, complete in this genome)
Step 1: L-Glutamine => Carbamoyl phosphate. 2 ATP + L-Glutamine + HCO3- + H2O <=> 2 ADP + Orthophosphate + L-Glutamate + Carbamoyl phosphate (R00575, EC 6.3.5.5). Catalysed by carbamoyl-phosphate synthase large subunit: carB (LH23_08745), LH23_19700; carbamoyl-phosphate synthase small subunit: LH23_08740.
Step 2: Carbamoyl phosphate => N-Carbamoyl-L-aspartate. Carbamoyl phosphate + L-Aspartate <=> Orthophosphate + N-Carbamoyl-L-aspartate (R01397, EC 2.1.3.2). Catalysed by aspartate carbamoyltransferase catalytic subunit: LH23_02645; aspartate carbamoyltransferase regulatory subunit: LH23_02650.
Step 3: N-Carbamoyl-L-aspartate <=> (S)-Dihydroorotate. (S)-Dihydroorotate + H2O <=> N-Carbamoyl-L-aspartate (R01993, EC 3.5.2.3). Catalysed by dihydroorotase: LH23_07435, LH23_13230, LH23_13550.
Step 4: (S)-Dihydroorotate <=> Orotate. (S)-Dihydroorotate + Quinone <=> Orotate + Hydroquinone (R01868, EC 1.3.5.2). Catalysed by dihydroorotate dehydrogenase: LH23_12905.
Step 5: Orotate + 5-Phospho-alpha-D-ribose 1-diphosphate <=> Orotidine 5'-phosphate. Orotidine 5'-phosphate + Diphosphate <=> Orotate + 5-Phospho-alpha-D-ribose 1-diphosphate (R01870, EC 2.4.2.10). Catalysed by orotate phosphoribosyltransferase: pyrE (LH23_05525).
Step 6: Orotidine 5'-phosphate => UMP. Orotidine 5'-phosphate <=> UMP + CO2 (R00965, EC 4.1.1.23). Catalysed by orotidine-5'-phosphate decarboxylase: LH23_18110.

Pyrimidine deoxyribonucleotide biosynthesis, UDP => dTTP (module M00938, complete in this genome)
Step 1: UDP => dUDP. dUDP + Thioredoxin disulfide + H2O <=> Thioredoxin + UDP (R02018, EC 1.17.4.1). Catalysed by ribonucleoside-diphosphate reductase alpha chain: LH23_00725, LH23_21445; ribonucleoside-diphosphate reductase beta chain: LH23_00730, LH23_21450.
Step 2: dUDP <=> dUTP. ATP + dUDP <=> ADP + dUTP (R02331, EC 2.7.4.6). Catalysed by nucleoside-diphosphate kinase: LH23_23195.
Step 3: dUTP => dUMP. dUTP + H2O <=> dUMP + Diphosphate (R02100, EC 3.6.1.23). Catalysed by dUTP diphosphatase: LH23_05535.
Step 4: dUMP => dTMP. dUMP + 5,10-Methylenetetrahydrofolate <=> Dihydrofolate + dTMP (R02101, EC 2.1.1.45). Catalysed by thymidylate synthase: LH23_01345.
Step 5: dTMP => dTDP. ATP + dTMP <=> ADP + dTDP (R02094, EC 2.7.4.9). Catalysed by dTMP kinase: LH23_13740.
Step 6: dTDP <=> dTTP. ATP + dTDP <=> ADP + dTTP (R02093, EC 2.7.4.6). Catalysed by nucleoside-diphosphate kinase: LH23_23195.

Pyrimidine ribonucleotide biosynthesis, UMP => UDP/UTP,CDP/CTP (module M00052, complete in this genome)
Step 1: UMP <=> UDP. ATP + UMP <=> ADP + UDP (R00158, EC 2.7.4.22). Catalysed by uridylate kinase: LH23_09280.
Step 2: UDP <=> UTP. ATP + UDP <=> ADP + UTP (R00156, EC 2.7.4.6). Catalysed by nucleoside-diphosphate kinase: LH23_23195.
Step 3: UTP => CTP. ATP + UTP + Ammonia <=> ADP + Orthophosphate + CTP (R00571, EC 6.3.4.2). Catalysed by CTP synthase: pyrG (LH23_01150). Alternatively: ATP + UTP + L-Glutamine + H2O <=> ADP + Orthophosphate + CTP + L-Glutamate (R00573, EC 6.3.4.2). Catalysed by CTP synthase: pyrG.
Step 4: CTP <=> CDP. ATP + CDP <=> ADP + CTP (R00570, EC 2.7.4.6). Catalysed by nucleoside-diphosphate kinase: LH23_23195.

Deoxyribonucleotide biosynthesis, ADP/GDP/CDP/UDP => dATP/dGTP/dCTP/dUTP (module M00053, complete in this genome)
Step 1: ADP => dADP. dADP + Thioredoxin disulfide + H2O <=> Thioredoxin + ADP (R02017, EC 1.17.4.1). Catalysed by ribonucleoside-diphosphate reductase alpha chain: LH23_00725, LH23_21445; ribonucleoside-diphosphate reductase beta chain: LH23_00730, LH23_21450.
Step 2: dADP => dATP. ATP + dADP <=> ADP + dATP (R01137, EC 2.7.4.6). Catalysed by nucleoside-diphosphate kinase: LH23_23195.
Step 3: New starting compound: GDP => dGDP. dGDP + Thioredoxin disulfide + H2O <=> GDP + Thioredoxin (R02019, EC 1.17.4.1). Catalysed by ribonucleoside-diphosphate reductase alpha chain: LH23_00725, LH23_21445; ribonucleoside-diphosphate reductase beta chain: LH23_00730, LH23_21450.
Step 4: dGDP => dGTP. ATP + dGDP <=> ADP + dGTP (R01857, EC 2.7.4.6). Catalysed by nucleoside-diphosphate kinase: LH23_23195.
Step 5: New starting compound: CDP => dCDP. dCDP + Thioredoxin disulfide + H2O <=> Thioredoxin + CDP (R02024, EC 1.17.4.1). Catalysed by ribonucleoside-diphosphate reductase alpha chain: LH23_00725, LH23_21445; ribonucleoside-diphosphate reductase beta chain: LH23_00730, LH23_21450.
Step 6: dCDP <=> dCTP. ATP + dCDP <=> ADP + dCTP (R02326, EC 2.7.4.6). Catalysed by nucleoside-diphosphate kinase: LH23_23195.
Step 7: New starting compound: UDP => dUDP. Reaction R02018 (LH23_00725, LH23_21445, LH23_00730, LH23_21450), as in step 1 of module M00938.
Step 8: dUDP <=> dUTP. Reaction R02331 (LH23_23195), as in step 2 of module M00938.

Further reactions
  5,6-Dihydrouracil <=> 3-Ureidopropionate. 5,6-Dihydrouracil + H2O <=> 3-Ureidopropionate (R02269, EC 3.5.2.2). Catalysed by dihydropyrimidinase: LH23_17445.
  (R)-5,6-Dihydrothymine <=> (R)-3-Ureidoisobutyrate. (R)-5,6-Dihydrothymine + H2O <=> (R)-3-Ureidoisobutyrate (R03055, EC 3.5.2.2). Catalysed by dihydropyrimidinase: LH23_17445.
  3-Oxopropanoate => 3-Hydroxypropanoate. 3-Hydroxypropanoate + NADP+ <=> 3-Oxopropanoate + NADPH + H+ (R09289, EC 1.1.1.-). Catalysed by 3-hydroxy acid dehydrogenase / malonic semialdehyde reductase: LH23_16250.
  Uracil => UMP. UMP + Diphosphate <=> Uracil + 5-Phospho-alpha-D-ribose 1-diphosphate (R00966, EC 2.4.2.9). Catalysed by uracil phosphoribosyltransferase: upp (LH23_22980).
  UMP => Uridine. UMP + H2O <=> Uridine + Orthophosphate (R00963, EC 3.1.3.5, 3.1.3.-). Catalysed by 5'-nucleotidase: LH23_11525; 5'/3'-nucleotidase: surE (LH23_00985), LH23_12000; pyrimidine 5'-nucleotidase: LH23_08475; 5'-nucleotidase / UDP-sugar diphosphatase: ushA (LH23_22700).
  Uridine => UMP. ATP + Uridine <=> ADP + UMP (R00964, EC 2.7.1.48). Catalysed by uridine kinase: LH23_20775.
  UMP => Uracil. UMP + H2O <=> Uracil + D-Ribose 5-phosphate (R12955, EC 3.2.2.10). Catalysed by pyrimidine/purine-5'-nucleotide nucleosidase: LH23_01220.
  Uridine => UMP. UTP + Uridine <=> UDP + UMP (R00967). Catalysed by uridine kinase: LH23_20775.
  Uridine => UMP. GTP + Uridine <=> GDP + UMP (R00968, EC 2.7.1.48). Catalysed by uridine kinase: LH23_20775.
  Uridine => UMP. ITP + Uridine <=> IDP + UMP (R00970). Catalysed by uridine kinase: LH23_20775.
  Uridine => Uracil. Uridine + H2O <=> Uracil + D-Ribose (R01080, EC 3.2.2.3, 3.2.2.8). Catalysed by non-specific riboncleoside hydrolase: LH23_08730.
  Uridine <=> Uracil. Uridine + Orthophosphate <=> Uracil + alpha-D-Ribose 1-phosphate (R01876, EC 2.4.2.2, 2.4.2.3). Catalysed by uridine phosphorylase: LH23_02420, LH23_06215; purine/pyrimidine-nucleoside phosphorylase: LH23_10025.
  Uridine => UMP. dGTP + Uridine <=> dGDP + UMP (R01880). Catalysed by uridine kinase: LH23_20775.
  Uridine => UMP. dTTP + Uridine <=> dTDP + UMP (R02097). Catalysed by uridine kinase: LH23_20775.
  Uridine => UMP. dCTP + Uridine <=> dCDP + UMP (R02327). Catalysed by uridine kinase: LH23_20775.
  Uridine => UMP. dUTP + Uridine <=> dUDP + UMP (R02332). Catalysed by uridine kinase: LH23_20775.
  dUMP => dUDP. ATP + dUMP <=> ADP + dUDP (R02098, EC 2.7.4.9). Catalysed by dTMP kinase: LH23_13740.
  dUMP => Deoxyuridine. dUMP + H2O <=> Deoxyuridine + Orthophosphate (R02102, EC 3.1.3.5, 3.1.3.89, 3.1.3.-). Catalysed by 5'-nucleotidase: LH23_11525; 5'/3'-nucleotidase: surE, LH23_12000; 5'-deoxynucleotidase: LH23_21635; pyrimidine 5'-nucleotidase: LH23_08475; 5'-nucleotidase / UDP-sugar diphosphatase: ushA.
  Deoxyuridine => dUMP. ATP + Deoxyuridine <=> ADP + dUMP (R02099, EC 2.7.1.21). Catalysed by thymidine kinase: LH23_18430.
  Deoxyuridine <=> Uracil. Deoxyuridine + Orthophosphate <=> Uracil + 2-Deoxy-D-ribose 1-phosphate (R02484, EC 2.4.2.3, 2.4.2.4). Catalysed by uridine phosphorylase: LH23_02420, LH23_06215; thymidine phosphorylase: LH23_08515.
  dTMP => Thymidine. dTMP + H2O <=> Thymidine + Orthophosphate (R01569, EC 3.1.3.5, 3.1.3.89, 3.1.3.-). Catalysed by 5'-nucleotidase: LH23_11525; 5'/3'-nucleotidase: surE, LH23_12000; 5'-deoxynucleotidase: LH23_21635; pyrimidine 5'-nucleotidase: LH23_08475; 5'-nucleotidase / UDP-sugar diphosphatase: ushA.
  Thymidine => dTMP. ATP + Thymidine <=> ADP + dTMP (R01567, EC 2.7.1.21). Catalysed by thymidine kinase: LH23_18430.
  dTMP => Thymine. dTMP + H2O <=> Thymine + 2-Deoxy-D-ribose 1-phosphate (R12956, EC 3.2.2.10). Catalysed by pyrimidine/purine-5'-nucleotide nucleosidase: LH23_01220.
  Thymidine <=> Thymine + 2-Deoxy-D-ribose 1-phosphate. Thymidine + Orthophosphate <=> Thymine + 2-Deoxy-D-ribose 1-phosphate (R01570, EC 2.4.2.2, 2.4.2.4). Catalysed by thymidine phosphorylase: LH23_08515; purine/pyrimidine-nucleoside phosphorylase: LH23_10025.
  dTTP => dTMP. dTTP + H2O <=> dTMP + Diphosphate (R11323, EC 3.6.1.9, 3.6.1.-). Catalysed by nucleoside triphosphate diphosphatase: mazG (LH23_01155); nucleoside triphosphate pyrophosphatase: LH23_03145.
  UTP => UMP. UTP + H2O <=> UMP + Diphosphate (R00662, EC 3.6.1.9, 3.6.1.-). Catalysed by nucleoside triphosphate diphosphatase: mazG; nucleoside triphosphate pyrophosphatase: LH23_03145; UTP pyrophosphatase: LH23_07985.
  UTP => dUTP. UTP + Formate <=> dUTP + CO2 + H2O (R11635, EC 1.1.98.6). Catalysed by ribonucleoside-triphosphate reductase (formate): LH23_02700.
  CTP => CMP. CTP + H2O <=> CMP + Diphosphate (R00515, EC 3.6.1.65, 3.6.1.9, 3.6.1.-). Catalysed by nucleoside triphosphate diphosphatase: mazG; nucleoside triphosphate pyrophosphatase: LH23_03145; (d)CTP diphosphatase: LH23_14460.
  CMP => Cytosine. CMP + H2O <=> Cytosine + D-Ribose 5-phosphate (R00510, EC 3.2.2.10). Catalysed by pyrimidine/purine-5'-nucleotide nucleosidase: LH23_01220.
  Cytosine <=> Cytidine. Cytidine + Orthophosphate <=> Cytosine + alpha-D-Ribose 1-phosphate (R02296, EC 2.4.2.2). Catalysed by purine/pyrimidine-nucleoside phosphorylase: LH23_10025.
  Cytidine => CMP. ATP + Cytidine <=> ADP + CMP (R00513, EC 2.7.1.48). Catalysed by uridine kinase: LH23_20775.
  CMP => Cytidine. CMP + H2O <=> Cytidine + Orthophosphate (R00511, EC 3.1.3.5, 3.1.3.-). Catalysed by 5'-nucleotidase: LH23_11525; 5'/3'-nucleotidase: surE, LH23_12000; pyrimidine 5'-nucleotidase: LH23_08475; 5'-nucleotidase / UDP-sugar diphosphatase: ushA.
  Cytidine => CMP. UTP + Cytidine <=> UDP + CMP (R00516). Catalysed by uridine kinase: LH23_20775.
  CMP <=> CDP. ATP + CMP <=> ADP + CDP (R00512, EC 2.7.4.25). Catalysed by CMP/dCMP kinase: cmk (LH23_12760).
  dCTP => dCMP. dCTP + H2O <=> dCMP + Diphosphate (R01668, EC 3.6.1.65). Catalysed by (d)CTP diphosphatase: LH23_14460.
  dCMP => Deoxycytidine. dCMP + H2O <=> Deoxycytidine + Orthophosphate (R01664, EC 3.1.3.5, 3.1.3.89, 3.1.3.-). Catalysed by 5'-nucleotidase: LH23_11525; 5'/3'-nucleotidase: surE, LH23_12000; 5'-deoxynucleotidase: LH23_21635; pyrimidine 5'-nucleotidase: LH23_08475; 5'-nucleotidase / UDP-sugar diphosphatase: ushA.
  dCMP <=> dCDP. ATP + dCMP <=> ADP + dCDP (R01665, EC 2.7.4.25). Catalysed by CMP/dCMP kinase: cmk.
  2'-Deoxy-5-hydroxymethylcytidine-5'-diphosphate => 2'-Deoxy-5-hydroxymethylcytidine-5'-triphosphate. 2'-Deoxy-5-hydroxymethylcytidine-5'-diphosphate + ATP <=> 2'-Deoxy-5-hydroxymethylcytidine-5'-triphosphate + ADP (R00139, EC 2.7.4.6). Catalysed by nucleoside-diphosphate kinase: LH23_23195.
  Deoxycytidine => Deoxyuridine. Deoxycytidine + H2O <=> Deoxyuridine + Ammonia (R02485, EC 3.5.4.5). Catalysed by cytidine deaminase: LH23_21125.
  dCTP => dUTP. dCTP + H2O <=> dUTP + Ammonia (R02325, EC 3.5.4.13). Catalysed by dCTP deaminase: LH23_20770.
  Cytidine => CMP. GTP + Cytidine <=> GDP + CMP (R00517, EC 2.7.1.48). Catalysed by uridine kinase: LH23_20775.
  Cytidine => CMP. dATP + Cytidine <=> dADP + CMP (R01548). Catalysed by uridine kinase: LH23_20775.
  Cytidine => Uridine. Cytidine + H2O <=> Uridine + Ammonia (R01878, EC 3.5.4.5). Catalysed by cytidine deaminase: LH23_21125.
  Cytidine => CMP. dGTP + Cytidine <=> dGDP + CMP (R02091). Catalysed by uridine kinase: LH23_20775.
  Cytidine => Cytosine. Cytidine + H2O <=> Cytosine + D-Ribose (R02137, EC 3.2.2.8). Catalysed by non-specific riboncleoside hydrolase: LH23_08730.
  Cytidine => CMP. dCTP + Cytidine <=> dCDP + CMP (R02371). Catalysed by uridine kinase: LH23_20775.
  Cytidine => CMP. dUTP + Cytidine <=> dUDP + CMP (R02372). Catalysed by uridine kinase: LH23_20775.
  CTP => dCTP. CTP + Formate <=> dCTP + CO2 + H2O (R11636, EC 1.1.98.6). Catalysed by ribonucleoside-triphosphate reductase (formate): LH23_02700.
  2',3'-Cyclic UMP => 3'-UMP. 2',3'-Cyclic UMP + H2O <=> 3'-UMP (R03538, EC 3.1.4.16). Catalysed by 2',3'-cyclic-nucleotide 2'-phosphodiesterase / 3'-nucleotidase: cpdB (LH23_07795).
  3'-UMP => Uridine. 3'-UMP + H2O <=> Uridine + Orthophosphate (R01877, EC 3.1.3.6). Catalysed by 2',3'-cyclic-nucleotide 2'-phosphodiesterase / 3'-nucleotidase: cpdB; 5'/3'-nucleotidase: surE, LH23_12000.
  2',3'-Cyclic CMP => 3'-CMP. 2',3'-Cyclic CMP + H2O <=> 3'-CMP (R03929, EC 3.1.4.16). Catalysed by 2',3'-cyclic-nucleotide 2'-phosphodiesterase / 3'-nucleotidase: cpdB.
  3'-CMP => Cytidine. 3'-CMP + H2O <=> Cytidine + Orthophosphate (R02370, EC 3.1.3.6). Catalysed by 2',3'-cyclic-nucleotide 2'-phosphodiesterase / 3'-nucleotidase: cpdB; 5'/3'-nucleotidase: surE, LH23_12000.

Compounds on the reference map, across all species
UDP; DNA; RNA; CMP; CTP; L-Glutamine; UTP; Urea; beta-Alanine; UMP; Uracil; CDP; 5-Phospho-alpha-D-ribose 1-diphosphate; Carbamoyl phosphate; Thymine; Thymidine; 3-Oxopropanoate; dCMP; Orotate; Uridine; (S)-Dihydroorotate; dTDP; dTMP; dUMP; Cytosine; Malonate; 5,6-Dihydrouracil; N-Carbamoyl-L-aspartate; dCTP; dTTP; dUTP; Cytidine; Deoxyuridine; 2-Deoxy-D-ribose 1-phosphate; dCDP; Barbiturate; Deoxycytidine; 3',5'-Cyclic CMP; 3-Hydroxypropanoate; Orotidine 5'-phosphate; Pseudouridine 5'-phosphate; (R)-3-Amino-2-methylpropanoate; dUDP; 3'-UMP; Carbamate; Pseudouridine; Methylmalonate; 2',3'-Cyclic CMP; 2',3'-Cyclic UMP; 5-Methylcytosine; 3-Ureidopropionate; 5-Hydroxymethyldeoxycytidylate; 5-Methylbarbiturate; 3'-CMP; P1,P4-Bis(5'-uridyl) tetraphosphate; 2'-Deoxy-5-hydroxymethylcytidine-5'-diphosphate; 2'-Deoxy-5-hydroxymethylcytidine-5'-triphosphate; 3-Oxo-3-ureidopropanoate; (Z)-3-Ureidoacrylate peracid; (Z)-3-Peroxyaminoacrylate; Aminoacrylate; Ureidoacrylate; 3-Oxo-3-ureidoisobutyrate; (R)-5,6-Dihydrothymine; (R)-3-Ureidoisobutyrate; 3',5'-Cyclic UMP

Modules complete in this genome
  De novo pyrimidine biosynthesis, glutamine (+ PRPP) => UMP (M00051)
  Pyrimidine ribonucleotide biosynthesis, UMP => UDP/UTP,CDP/CTP (M00052)
  Deoxyribonucleotide biosynthesis, ADP/GDP/CDP/UDP => dATP/dGTP/dCTP/dUTP (M00053)
  Pyrimidine deoxyribonucleotide biosynthesis, UDP => dTTP (M00938)

Related pathways
  Pentose phosphate pathway; Arginine biosynthesis; Alanine, aspartate and glutamate metabolism; Valine, leucine and isoleucine degradation; beta-Alanine metabolism
